1781.90 (emmamglass/ProbioticsAndWomensHealth): Primary bile acid biosynthesis
Organism: Mycobacterium marinum
9 reactions and 7 genes.
The model file names no subsystems; reactions are grouped by the subsystem or pathway that their identifiers have in BiGG, VMH, KEGG or MetaCyc, so a group may be only a fragment of its pathway.
Identifiers like vaf:D1115_07550 are KEGG genes, often of other species, which seem to stand in for this genome's matching genes.

reaction | equation | compartment | EC | gene rule | PMID
Glycochenodeoxycholate amidohydrolase | Glycochenodeoxycholate + H2O <-> Chenodiol + Glycine | cytosol | 3.5.1.24 | vaf:D1115_07550 | -
Glycocholate amidohydrolase | Glycocholate + H2O <-> Cholate + Glycine | cytosol | 3.5.1.24 | vaf:D1115_07550 | -
Taurocholate amidohydrolase | Taurocholate + H2O <-> Taurine + Cholate | cytosol | 3.5.1.24 | vaf:D1115_07550 | -
chenodeoxycholoyltaurine amidohydrolase | Taurochenodeoxycholate + H2O <-> Taurine + Chenodiol | cytosol | 3.5.1.24, 3.5.1.74 | vaf:D1115_07550 | -
3alpha,7alpha-dihydroxy-5beta-cholestanoyl-CoA 25-epimerase | (25R)-3alpha,7alpha-Dihydroxy-5beta-cholestanoyl-CoA <-> (25S)-3alpha,7alpha-Dihydroxy-5beta-cholestanoyl-CoA | cytosol | 5.1.99.4 | psuu:Psuf_000870 or mmi:MMAR_4308 or mli:MULP_04897 or thu:AC731_008135 or blag:BLTE_09700 | -
3alpha,7alpha,12alpha-trihydroxy-5beta-cholestan-26-oyl-CoA25-epimerase | (25R)-3alpha,7alpha,12alpha-Trihydroxy-5beta-cholestan-26-oyl-CoA <-> (25S)-3alpha,7alpha,12alpha-Trihydroxy-5beta-cholestan-26-oyl-CoA | cytosol | 5.1.99.4 | psuu:Psuf_000870 or mmi:MMAR_4308 or mli:MULP_04897 or thu:AC731_008135 or blag:BLTE_09700 | -
3Alpha,7Alpha,24-Trihydroxy-5Beta-Cholestanoyl-Coa Hydro-Lyase [3Alpha,7Alpha-Dihydroxy-5Beta-Cholest-24-Enoyl-Coa-Forming] | H2O + 3alpha,7alpha-Dihydroxy-5beta-cholest-24-enoyl-CoA <-> 3alpha,7alpha,24-Trihydroxy-5beta-cholestanoyl-CoA | cytosol | 4.2.1.107 | pcay:FRD00_09620 | -
(24R,25R)-3alpha,7alpha,12alpha,24-tetrahydroxy-5beta-cholestanoyl-CoA hydro-lyase | (24R,25R)-3alpha,7alpha,12alpha,24-Tetrahydroxy-5beta-cholestan-26- oyl-CoA <-> H2O + 3alpha,7alpha,12alpha-Trihydroxy-5beta-cholest-24-enoyl-CoA | cytosol | 4.2.1.107 | pcay:FRD00_09620 | -
3alpha,7alpha,12alpha,24-tetrahydroxy-5beta-cholestanoyl-CoA:NAD+ oxidoreductase | NAD + (24R,25R)-3alpha,7alpha,12alpha,24-Tetrahydroxy-5beta-cholestan-26- oyl-CoA <-> 3alpha,7alpha,12alpha-Trihydroxy-5beta-24-oxocholestanoyl-CoA + NADH + H+ | cytosol | 1.1.1.35 | pcay:FRD00_09620 | -